Propanoate metabolism in an organism or community that the file does not name
Subsystem of Tepidimicrobiaceae_MAG_06_testmultiplegenomes (TheMEMOLab/SalmonMicrobialGenomeAtlas_SMGA), a genome-scale metabolic model of an organism or community that the file does not name. It holds 4 reactions and 4 genes.

- Acetoacetate + ATP + Coenzyme A -> Acetoacetyl-CoA + AMP + Diphosphate in the cytosol. Acetoacetyl Coenzyme A:Acetate Coa-Transferase (EC 6.2.1.16), encoded by Tepidimicrobiaceae_MAG_06__testmultiplegenomes.RAST.CDS.1166.
- Succinyl-CoA <-> (R)-methylmalonyl-CoA(5-) in the cytosol. Methylmalonyl-CoA mutase, encoded by Tepidimicrobiaceae_MAG_06__testmultiplegenomes.RAST.CDS.1485.
- (R)-methylmalonyl-CoA(5-) <-> (S)-methylmalonyl-CoA(5-) in the cytosol. methylmalonyl-CoA epimerase (EC 5.1.99.1), encoded by Tepidimicrobiaceae_MAG_06__testmultiplegenomes.RAST.CDS.1482.
- ATP + Bicarbonate + Propanoyl-CoA -> ADP + proton + (S)-methylmalonyl-CoA(5-) + hydrogenphosphate in the cytosol. Propionyl-CoA carboxylase (EC 6.4.1.3), encoded by Tepidimicrobiaceae_MAG_06__testmultiplegenomes.RAST.CDS.1481.